Transport, Outer Membrane in Lactobacillus apis
Subsystem of Lactobacillus_apis_Hma11GF (mSoraya/microbial_interactions), a genome-scale metabolic model of Lactobacillus apis. It holds 6 reactions and 1 gene.
The model file names no subsystems; reactions are grouped by the subsystem or pathway that their identifiers have in BiGG, VMH, KEGG or MetaCyc, so a group may be only a fragment of its pathway.

- 3-Oxoadipate [extracellular space] <=> 3-Oxoadipate [periplasm]. 3OXOADPt LPAREN ex RPAREN, no gene assigned.
- Fe-enterobactin [extracellular space] + H+ [periplasm] => H+ [cytosol] + Fe-enterobactin [periplasm]. Fe-enterobactin transport via ton system (extracellular), no gene assigned.
- 4-Hydroxyphenylacetate [extracellular space] <=> 4-Hydroxyphenylacetate [periplasm]. 4-hydroxyphenylacetate transport via diffusion (extracellular to periplasm), encoded by WP_046307827.1.
- H+ [periplasm] + Salmochelin-S4-Fe-III [extracellular space] => H+ [cytosol] + Salmochelin-S4-Fe-III [periplasm]. Salmochelin S4 Fe III transport via ton system extracellular, no gene assigned.
- Tetradecenoate (n-C14:1) [extracellular space] => Tetradecenoate (n-C14:1) [periplasm]. Tetradecenoate transport via facilitated irreversible diffusion (extracellular to periplasm), no gene assigned.
- Uridine [extracellular space] <=> Uridine [periplasm]. Uridine transport via diffusion (extracellular to periplasm), no gene assigned.